One subsystem of Andres (Talon-Jost/SynCom), a genome-scale metabolic model of an organism or community that the file does not name: 15 reactions and 1 gene.

1. cellobiose glucohydrolase, EC 3.2.1.21
   H2O + CELB => 2 beta-D-Glucose  (cytosol)
   Genes: gnl_DSMZ_unitig_0_quiver_consensus_1544705_1542531

2. cellobiose glucohydrolase, EC 3.2.1.21
   H2O + CELB => 2 D-Glucose  (cytosol)
   Genes: gnl_DSMZ_unitig_0_quiver_consensus_1544705_1542531

3. beta-glucosidase (methyl-alpha-D-glucoside), EC 3.2.1.21
   H2O + alpha-Methyl-D-glucoside <=> D-Glucose + Methanol  (cytosol)
   Genes: gnl_DSMZ_unitig_0_quiver_consensus_1544705_1542531

4. beta-glucosidase, EC 3.2.1.21
   H2O + beta-Methylglucoside <=> D-Glucose + Methanol  (cytosol)
   Genes: gnl_DSMZ_unitig_0_quiver_consensus_1544705_1542531

5. beta-D-Glucosyl-2-coumarinate glucohydrolase, EC 3.2.1.21
   H2O + beta-D-Glucosyl-2-coumarinate => D-Glucose + 2-Coumarinate  (cytosol)
   Genes: gnl_DSMZ_unitig_0_quiver_consensus_1544705_1542531

6. D-Glucoside glucohydrolase, EC 3.2.1.21
   H2O + D-Glucoside => D-Glucose + ROH  (cytosol)
   Genes: gnl_DSMZ_unitig_0_quiver_consensus_1544705_1542531

7. Cyanoglycoside glucohydrolase, EC 3.2.1.21
   H2O + Cyanoglycoside => D-Glucose + Cyanohydrin  (cytosol)
   Genes: gnl_DSMZ_unitig_0_quiver_consensus_1544705_1542531

8. cellobiose glucohydrolase, EC 3.2.1.21
   H2O + beta-Cellobiose => 2 beta-D-Glucose  (cytosol)
   Genes: gnl_DSMZ_unitig_0_quiver_consensus_1544705_1542531

9. cellobiose glucohydrolase, EC 3.2.1.21
   H2O + alpha-Cellobiose => 2 ALPHA-D-GLUCOSE  (cytosol)
   Genes: gnl_DSMZ_unitig_0_quiver_consensus_1544705_1542531

10. Cyanoglycoside glucohydrolase, EC 3.2.1.21
   H2O + Cyanoglycoside => beta-D-Glucose + Cyanohydrin  (cytosol)
   Genes: gnl_DSMZ_unitig_0_quiver_consensus_1544705_1542531

11. Cyanoglycoside glucohydrolase, EC 3.2.1.21
   H2O + Cyanoglycoside => Cyanohydrin + ALPHA-D-GLUCOSE  (cytosol)
   Genes: gnl_DSMZ_unitig_0_quiver_consensus_1544705_1542531

12. beta-D-Glucosyl-2-coumarinate glucohydrolase, EC 3.2.1.21
   H2O + beta-D-Glucosyl-2-coumarinate => beta-D-Glucose + 2-Coumarinate  (cytosol)
   Genes: gnl_DSMZ_unitig_0_quiver_consensus_1544705_1542531

13. beta-D-Glucosyl-2-coumarinate glucohydrolase, EC 3.2.1.21
   H2O + beta-D-Glucosyl-2-coumarinate => 2-Coumarinate + ALPHA-D-GLUCOSE  (cytosol)
   Genes: gnl_DSMZ_unitig_0_quiver_consensus_1544705_1542531

14. 1,4-beta-D-Glucan glucohydrolase, EC 3.2.1.21
   H2O + Cellulose => beta-D-Glucose  (cytosol)
   Genes: gnl_DSMZ_unitig_0_quiver_consensus_1544705_1542531

15. Extracellular cellulose degradation, EC 3.2.1.21
   499 H2O + Cellulose-e0 => 500 D-Glucose  (extracellular space)
   Genes: gnl_DSMZ_unitig_0_quiver_consensus_1544705_1542531

Subsystem: coumarin biosynthesis (via 2-coumarate)